AGORA2 Streptococcus dysgalactiae subsp equisimilis GGS 124: Fatty acid oxidation
Organism: Streptococcus dysgalactiae subsp equisimilis GGS 124
11 reactions and 15 genes.

1. acetyl-CoA C-acyltransferase (butanoyl-CoA) (r), EC 2.3.1.16
   Acetyl-CoA + Butanoyl-CoA <=> 3-Oxohexanoyl-CoA + Coenzyme A  (cytosol)
   Genes: (SDEG_RS02795 or SDEG_RS07825 or SDEG_RS08305) or (SDEG_RS02795 or WP_012767427.1 or SDEG_RS08305 or WP_041788863.1 or SDEG_RS07825 or WP_012767350.1)

2. acetyl-CoA C-acyltransferase (hexanoyl-CoA) (r), EC 2.3.1.16
   Acetyl-CoA + Hexanoyl-CoA (n-C6:0CoA) <=> 3-Oxooctanoyl-CoA + Coenzyme A  (cytosol)
   Genes: SDEG_RS02795 or SDEG_RS08305 or SDEG_RS07825

3. acetyl-CoA C-acyltransferase (octanoyl-CoA) (r), EC 2.3.1.16
   Acetyl-CoA + Octanoyl-CoA (n-C8:0CoA) <=> 3-Oxodecanoyl-CoA + Coenzyme A  (cytosol)
   Genes: SDEG_RS07825 or SDEG_RS08305 or SDEG_RS02795

4. acetyl-CoA C-acyltransferase (decanoyl-CoA) (r), EC 2.3.1.16
   Acetyl-CoA + Decanoyl-CoA (n-C10:0CoA) <=> 3-Oxododecanoyl-CoA + Coenzyme A  (cytosol)
   Genes: SDEG_RS02795 or SDEG_RS08305 or SDEG_RS07825

5. acetyl-CoA C-acyltransferase (dodecanoyl-CoA) (r), EC 2.3.1.16
   Acetyl-CoA + Dodecanoyl-CoA (n-C12:0CoA) <=> 3-Oxotetradecanoyl-CoA + Coenzyme A  (cytosol)
   Genes: SDEG_RS02795 or SDEG_RS08305 or SDEG_RS07825

6. acetyl-CoA C-acyltransferase (tetradecanoyl-CoA) (r), EC 2.3.1.16
   Acetyl-CoA + Tetradecanoyl-CoA (n-C14:0CoA) <=> 3-oxopalmitoyl-CoA(4-) + Coenzyme A  (cytosol)
   Genes: SDEG_RS08305 or SDEG_RS07825 or SDEG_RS02795

7. Acetyl Coenzyme A Carboxylase, EC 6.4.1.2
   Acetyl-CoA + ATP + Bicarbonate => ADP + proton + Malonyl-CoA + hydrogenphosphate  (cytosol)
   Genes: SDEG_RS04880 or SDEG_RS04915

8. Malonyl Coenzyme A-Acp Transacylase, EC 2.3.1.85
   acyl carrier protein + Malonyl-CoA <=> Coenzyme A + Malonyl-[acyl-carrier protein]  (cytosol)
   Genes: WP_003052515.1 or SDEG_RS08840

9. Acetyl Coenzyme A Acp Transacylase, EC 2.3.1.38
   acyl carrier protein + Acetyl-CoA <=> Acetyl-ACP + Coenzyme A  (cytosol)
   Genes: SDEG_RS08830 and SDEG_RS08855

10. (3S)-3-Hydroxyacyl-CoA:NAD+ oxidoreductase
   (S)-3-Hydroxyacyl-CoA + Nicotinamide adenine dinucleotide <=> 3-Oxoacyl-CoA + proton + Nicotinamide adenine dinucleotide - reduced  (cytosol)
   Genes: SDEG_RS07830

11. Palmitoyl-CoA:retinol O-acyltransferase
   O2 + Palmitoyl-CoA (n-C16:0CoA) + All-trans-Retinol => Retinyl Palmitate + Coenzyme A + Water  (cytosol)
   Genes: SDEG_RS04410 or pta [WP_003054038.1]

Genes: SDEG_RS02795, SDEG_RS07825, SDEG_RS08305, WP_012767427.1, WP_041788863.1, WP_012767350.1, SDEG_RS04880, SDEG_RS04915, SDEG_RS08830, SDEG_RS08855, SDEG_RS07830, WP_003052515.1, SDEG_RS08840, SDEG_RS04410, pta